One subsystem of MAG4 (Sahak212/metabolic_models), a genome-scale metabolic model of an organism or community that the file does not name: 6 reactions and 5 genes.

1. 4-Coumarate:CoA ligase (AMP-forming), EC 6.2.1.12
   ATP + CoA + 4-Coumarate → PPi + H+ + AMP + 4-Coumaroyl-CoA  (cytosol)
   Genes: contig_4_25535_27625

2. Caffeate:CoA ligase (AMP-forming), EC 6.2.1.12
   ATP + CoA + Caffeate → PPi + H+ + AMP + Caffeoyl-CoA  (cytosol)
   Genes: contig_4_25535_27625

3. Ferulate:CoA ligase (AMP-forming), EC 6.2.1.34
   ATP + CoA + Ferulate → PPi + H+ + AMP + Feruloyl-CoA  (cytosol)
   Genes: contig_1_38760_37165 or contig_2_708252_709658 or contig_2_866270_867724 or contig_3_343738_345120 or contig_4_25535_27625

4. Sinapate:CoA ligase (AMP-forming), EC 6.2.1.12
   ATP + CoA + Sinapate → PPi + H+ + AMP + Sinapoyl-CoA  (cytosol)
   Genes: contig_4_25535_27625

5. trans-Cinnamate:CoA ligase (AMP-forming), EC 6.2.1.12
   ATP + CoA + (E)-Cinnamate → PPi + H+ + AMP + Cinnamoyl-CoA  (cytosol)
   Genes: contig_4_25535_27625

6. 4-coumarate:CoA ligase (AMP-forming), EC 6.2.1.12
   ATP + CoA + 5-Hydroxyferulate → PPi + AMP + 5-Hydroxyferuloyl-CoA  (cytosol)
   Genes: contig_4_25535_27625

Genes: contig_4_25535_27625, contig_1_38760_37165, contig_2_708252_709658, contig_2_866270_867724, contig_3_343738_345120

Subsystem: xanthohumol biosynthesis